Nitrotoluene degradation in Neisseria sicca
Subsystem of 490.259 (emmamglass/ProbioticsAndWomensHealth), a genome-scale metabolic model of Neisseria sicca. It holds 3 reactions and 2 genes.
The model file names no subsystems; reactions are grouped by the subsystem or pathway that their identifiers have in BiGG, VMH, KEGG or MetaCyc, so a group may be only a fragment of its pathway.
Identifiers like nmj:NM96_01570 are KEGG genes, often of other species, which seem to stand in for this genome's matching genes.

- Trinitrotoluene + 2 NADPH + 2 H+ ⇌ 4-Hydroxylamino-2,6-dinitrotoluene + H2O + 2 NADP in the cytosol. rxn07804 (EC 1.-.-.-), encoded by nmj:NM96_01570 or dde:Dde_0086.
- 2 NADH + 2 H+ + Trinitrotoluene ⇌ H2O + 2 NAD + 4-Hydroxylamino-2,6-dinitrotoluene in the cytosol. rxn07807 (EC 1.-.-.-), encoded by nmj:NM96_01570 or dde:Dde_0086.
- 2 NADH + 2 H+ + Trinitrotoluene ⇌ 2-Hydroxylamino-4,6-dinitrotoluene + H2O + 2 NAD in the cytosol. rxn07832 (EC 1.-.-.-), encoded by nmj:NM96_01570 or dde:Dde_0086.